Oligella urethralis UMB0345 21837 8 92 1 (ModelSEED/AGORA2_models): Nucleotide Salvage Pathway
Organism: Oligella urethralis
38 reactions and 23 genes.
The model file names no subsystems; reactions are grouped by the subsystem or pathway that their identifiers have in BiGG, VMH, KEGG or MetaCyc, so a group may be only a fragment of its pathway.

1. Adenylate Kinase, EC 2.7.4.3
   AMP + ATP ⇌ 2 ADP  (cytoplasm)
   Genes: CJ230_RS02630

2. Adenylate Cyclase, EC 4.6.1.1
   ATP → 3,5-cyclic AMP(1-) + Diphosphate  (cytoplasm)
   Genes: CJ230_RS06400 or CJ230_RS06400

3. Adenosine Kinase, EC 2.7.1.20, 2.7.1.74
   Adenosine + ATP → ADP + AMP + proton  (cytoplasm)

4. ADPribose Diphosphatase, EC 3.6.1.13
   ADPribose + Water → AMP + 2 proton + alpha-D-Ribose 5-phosphate  (cytoplasm)
   Genes: CJ230_RS03930

5. AMP nucleosidase, EC 3.2.2.4
   AMP + Water → Adenine + alpha-D-Ribose 5-phosphate  (cytoplasm)
   Genes: CJ230_RS02935

6. Adenine Phosphoribosyltransferase, EC 2.4.2.7, 2.4.2.8
   Adenine + 5-Phospho-alpha-D-ribose 1-diphosphate → AMP + Diphosphate  (cytoplasm)
   Genes: CJ230_RS06150

7. Ap4A hydrolase, EC 3.6.1.41
   P(1),P(4)-bis(5-adenosyl) tetraphosphate(4-) + Water → 2 ADP + 2 proton  (cytoplasm)
   Genes: CJ230_RS01365

8. Cytosine Deaminase, EC 3.5.4.1
   cytosine + Water + proton → Ammonium + uracil  (cytoplasm)
   Genes: CJ230_RS03535

9. uracil phosphoribosyltransferase, EC 2.4.2.9
   5-Phospho-alpha-D-ribose 1-diphosphate + uracil → Diphosphate + UMP  (cytoplasm)
   Genes: CJ230_RS01345 and (CJ230_RS01345 or CJ230_RS04050)

10. UMP Kinase, EC 2.7.4.14, 2.7.4.22, 2.7.4.4
   ATP + UMP ⇌ ADP + UDP  (cytoplasm)

11. Cytidylate Kinase (CMP), EC 2.7.4.14, 2.7.4.25
   ATP + CMP ⇌ ADP + CDP  (cytoplasm)
   Genes: CJ230_RS06685

12. Nucleoside-Diphosphate Kinase (ATP:CDP), EC 2.7.4.6
   ATP + CDP ⇌ ADP + CTP  (cytoplasm)
   Genes: CJ230_RS08320

13. ribonucleoside-triphosphate reductase (CTP), EC 1.17.4.2
   CTP + Reduced thioredoxin → dCTP + Water + Oxidized thioredoxin  (cytoplasm)
   Genes: CJ230_RS05170

14. dCTP deaminase, EC 3.5.4.13
   dCTP + Water + proton → dUTP + Ammonium  (cytoplasm)
   Genes: CJ230_RS01225

15. DUTP Diphosphatase, EC 3.6.1.-, 3.6.1.23, 3.6.1.9
   dUTP + Water → dUMP + proton + Diphosphate  (cytoplasm)
   Genes: CJ230_RS07340

16. 5-Nucleotidase (dUMP), EC 3.1.3.5, 3.1.3.89
   dUMP + Water → Deoxyuridine + hydrogenphosphate  (cytoplasm)
   Genes: CJ230_RS09230

17. Thymidylate Synthase, EC 2.1.1.45
   dUMP + 5,10-Methylenetetrahydrofolate → 7,8-Dihydrofolate + dTMP  (cytoplasm)
   Genes: CJ230_RS06270

18. DTMP Kinase, EC 2.7.4.12, 2.7.4.13, 2.7.4.9
   ATP + dTMP → ADP + dTDP  (cytoplasm)
   Genes: CJ230_RS04530

19. Nucleoside-Diphosphate Kinase (ATP:dTDP), EC 2.7.4.6
   ATP + dTDP ⇌ ADP + dTTP  (cytoplasm)
   Genes: CJ230_RS08320

20. Nucleoside-Diphosphate Kinase (ATP:dUDP), EC 2.7.4.6
   ATP + dUDP ⇌ ADP + dUTP  (cytoplasm)
   Genes: CJ230_RS08320

21. Nucleoside-Diphosphate Kinase (ATP:dCDP), EC 2.7.4.6
   ATP + dCDP ⇌ ADP + dCTP  (cytoplasm)
   Genes: CJ230_RS08320

22. Ribonucleoside-Diphosphate Reductase (CDP), EC 1.17.4.1
   CDP + Reduced thioredoxin → dCDP + Water + Oxidized thioredoxin  (cytoplasm)
   Genes: CJ230_RS04350 or CJ230_RS04345

23. Cytidylate Kinase (dCMP), EC 2.7.4.13, 2.7.4.14, 2.7.4.25
   ATP + dCMP ⇌ ADP + dCDP  (cytoplasm)
   Genes: CJ230_RS06685

24. Deoxyguanylate Kinase (dGMP:ATP), EC 2.7.4.12, 2.7.4.13, 2.7.4.8
   ATP + dGMP ⇌ ADP + dGDP  (cytoplasm)
   Genes: CJ230_RS08130

25. Nucleoside-Diphosphate Kinase (ATP:dGDP), EC 2.7.4.6
   ATP + dGDP ⇌ ADP + dGTP  (cytoplasm)
   Genes: CJ230_RS08320

26. Nucleoside triphosphate tripolyhydrolase, EC 3.1.5.1
   dGTP + Water → Deoxyguanosine + triphosphate(5-)  (cytoplasm)
   Genes: CJ230_RS00655

27. Guanine Phosphoribosyltransferase, EC 2.4.2.22, 2.4.2.7, 2.4.2.8
   Guanine + 5-Phospho-alpha-D-ribose 1-diphosphate → GMP + Diphosphate  (cytoplasm)
   Genes: CJ230_RS08245

28. Guanylate Kinase (GMP:ATP), EC 2.7.4.8
   ATP + GMP ⇌ ADP + GDP  (cytoplasm)
   Genes: CJ230_RS08130

29. Nucleoside-Diphosphate Kinase (ATP:GDP), EC 2.7.4.6
   ATP + GDP ⇌ ADP + GTP  (cytoplasm)
   Genes: CJ230_RS08320

30. Nucleoside-Diphosphate Kinase (ATP:UDP), EC 2.7.4.6
   ATP + UDP ⇌ ADP + UTP  (cytoplasm)
   Genes: CJ230_RS08320

31. ribonucleoside-triphosphate reductase (UTP), EC 1.17.4.2
   Reduced thioredoxin + UTP → dUTP + Water + Oxidized thioredoxin  (cytoplasm)
   Genes: CJ230_RS05170

32. Nicotinate-Nucleotide Adenylyltransferase, EC 2.7.7.1, 2.7.7.18
   ATP + proton + Nicotinate D-ribonucleotide → Deamino-NAD+ + Diphosphate  (cytoplasm)
   Genes: CJ230_RS07775

33. Ribonucleoside-Diphosphate Reductase (ADP), EC 1.17.4.1
   ADP + Reduced thioredoxin → dADP + Water + Oxidized thioredoxin  (cytoplasm)
   Genes: CJ230_RS04350 or CJ230_RS04345

34. Nucleoside-Diphosphate Kinase (ATP:dADP), EC 2.7.4.6
   ATP + dADP ⇌ ADP + dATP  (cytoplasm)
   Genes: CJ230_RS08320

35. Ribonucleoside-Diphosphate Reductase (GDP), EC 1.17.4.1
   GDP + Reduced thioredoxin → dGDP + Water + Oxidized thioredoxin  (cytoplasm)
   Genes: CJ230_RS04350 or CJ230_RS04345

36. Ribonucleoside-Diphosphate Reductase (UDP), EC 1.17.4.1
   Reduced thioredoxin + UDP → dUDP + Water + Oxidized thioredoxin  (cytoplasm)
   Genes: CJ230_RS04350 or CJ230_RS04345

37. ribonucleoside-triphosphate reductase (ATP), EC 1.17.4.2
   ATP + Reduced thioredoxin → dATP + Water + Oxidized thioredoxin  (cytoplasm)
   Genes: CJ230_RS05170

38. ribonucleoside-triphosphate reductase (GTP), EC 1.17.4.2
   GTP + Reduced thioredoxin → dGTP + Water + Oxidized thioredoxin  (cytoplasm)
   Genes: CJ230_RS05170

Genes: CJ230_RS02630, CJ230_RS06400, CJ230_RS03930, CJ230_RS06150, CJ230_RS02935, CJ230_RS01365, CJ230_RS03535, CJ230_RS06685, CJ230_RS01225, CJ230_RS08130, CJ230_RS04530, CJ230_RS07340, CJ230_RS08245, CJ230_RS08320, CJ230_RS07775, CJ230_RS09230, CJ230_RS00655, CJ230_RS04350, CJ230_RS04345, CJ230_RS05170, CJ230_RS06270, CJ230_RS01345, CJ230_RS04050